Reactions with no subsystem in Leadbetterella byssophila (strain DSM 17132 / KACC 11308 / 4M15) (part 4 of 5)
Subsystem of Path2Models BMID000000141496, a genome-scale metabolic model of Leadbetterella byssophila (strain DSM 17132 / KACC 11308 / 4M15). It holds 623 reactions and 471 genes.

465. MNXR37935_i, EC 6.3.2.17
   a 5,10-methylene-tetrahydrofolate + ATP + L-glutamate ⇌ a 5,10-methylene-tetrahydrofolate + ADP + phosphate  (intracellular)
   Genes: MetaCyc_GHFA_941_MONOMER

466. MNXR37108_i, EC 6.3.2.17
   a tetrahydrofolate-glutamate + ATP + L-glutamate ⇌ a tetrahydrofolate-glutamate + ADP + phosphate  (intracellular)
   Genes: MetaCyc_GHFA_941_MONOMER

467. MNXR21031_i
   (5-hydroxyindol-3-yl)acetaldehyde + L-cysteine zwitterion ⇌ 5-hydroxyindole thiazolidine carboxylate + H2O  (intracellular)

468. MNXR49832_i, EC 2.8.1.7
   L-cysteine zwitterion + a [ThiI sulfur-carrier protein]-L-cysteine ⇌ a [ThiI sulfur-carrier protein]-S-sulfanylcysteine + L-alanine zwitterion  (intracellular)
   Genes: MetaCyc_GHFA_2914_MONOMER

469. MNXR24016_i
   a ThiI sulfur-carrier protein + AMP + a thiocarboxy-adenylated-[ThiS-Protein] ⇌ a [ThiI sulfur-carrier protein]-S-sulfanylcysteine + a carboxy-adenylated-[ThiS sulfur-carrier protein]  (intracellular)

470. MNXR62633_i, EC 2.8.1.7
   H(+) + L-cysteine zwitterion + a sulfur acceptor ⇌ L-alanine zwitterion + S-sulfanyl-[acceptor]  (intracellular)
   Genes: MetaCyc_GHFA_2914_MONOMER

471. MNXR23192_i
   H(+) + HSO(3)(-) ⇌ HSO(3)(-)  (intracellular)

472. MNXR22341_i, EC 6.2.1.3
   diphosphate(3-) + AMP + 3-[(3aS,4S,7aS)-7a-methyl-1,5-dioxo-octahydro-1H-inden-4-yl]propanoyl-CoA ⇌ CoA + ATP + 9,17-dioxo-1,2,3,4,10,19-hexanorandrostan-5-oate  (intracellular)

473. MNXR63945_i, EC 3.1.7.2
   H(+) + diphosphate(3-) + GTP ⇌ H(+) + guanosine 3'-diphosphate 5'-triphosphate + H2O  (intracellular)
   Genes: MetaCyc_GHFA_2981_MONOMER

474. citrate hydroxymutase, EC 4.2.1.3
   isocitrate(3-) ⇌ citrate  (intracellular)
   Genes: Lbys_0075
   KEGG R01324

475. 3-isopropylmalate dehydratase, EC 4.2.1.33
   (2S)-2-isopropylmalate(2-) ⇌ (2R,3S)-3-isopropylmalate(2-)  (intracellular)
   Genes: Lbys_2680 or Lbys_2679 or MetaCyc_GHFA_2718_MONOMER or MetaCyc_GHFA_2719_MONOMER
   KEGG R10170

476. MNXR63102_i, EC 3.2.1.21
   H2O + (R)-4-hydroxymandelonitrile beta-D-glucoside ⇌ beta-D-glucose + hydrogen cyanide + 4-hydroxybenzaldehyde  (intracellular)
   Genes: MetaCyc_GHFA_280_MONOMER

477. MNXR13851_i, EC 3.2.1.28
   beta-D-glucose + alpha-D-glucose ⇌ alpha,alpha-trehalose + H2O  (intracellular)
   Genes: MetaCyc_GHFA_2832_MONOMER

478. MNXR61690_i, EC 3.2.1.141
   alpha,alpha-trehalose + linear maltodextrin ⇌ a maltooligosyl-trehalose  (intracellular)
   Genes: MetaCyc_GHFA_599_MONOMER or MetaCyc_GHFA_2335_MONOMER or MetaCyc_GHFA_2336_MONOMER

479. MNXR61837_i, EC 5.4.99.15
   linear maltodextrin ⇌ a maltooligosyl-trehalose  (intracellular)

480. MNXR37183_i, EC 2.4.1.8
   beta-D-glucose + beta-D-glucose 1-phosphate(2-) ⇌ beta-maltose + phosphate  (intracellular)
   Genes: MetaCyc_GHFA_595_MONOMER

481. MNXR61672_i, EC 3.2.1.1
   starch + H2O ⇌ glucose + beta-maltose  (intracellular)
   Genes: MetaCyc_GHFA_599_MONOMER or MetaCyc_GHFA_2335_MONOMER or MetaCyc_GHFA_2336_MONOMER

482. MNXR62565_i, EC 3.2.1.-
   starch + H2O ⇌ D-glucopyranose + linear maltodextrin + beta-maltose  (intracellular)
   Genes: MetaCyc_GHFA_599_MONOMER or MetaCyc_GHFA_2335_MONOMER or MetaCyc_GHFA_2336_MONOMER

483. MNXR63227_i, EC 3.2.1.68
   H2O + glycogen ⇌ linear maltodextrin  (intracellular)

484. MNXR61962_i, EC 5.3.1.5
   D-glucopyranose ⇌ keto-D-fructose  (intracellular)
   Genes: MetaCyc_GHFA_2991_MONOMER

485. D-Glucose-1-phosphate phosphohydrolase, EC 3.1.3.10
   H2O + alpha-D-glucose 1-phosphate(2-) ⇌ D-glucopyranose + phosphate  (intracellular)
   KEGG R00304

486. 3-Ketolactose galactohydrolase, EC 3.2.1.23
   H2O + 3'-ketolactose ⇌ beta-D-glucose + 3-keto-beta-D-galactose  (intracellular)
   Genes: MetaCyc_GHFA_359_MONOMER
   KEGG R04783, R06144

487. MNXR61892_i, EC 3.2.1.108, 3.2.1.23
   H2O + alpha-lactose ⇌ beta-D-glucose + beta-D-galactose  (intracellular)
   Genes: MetaCyc_GHFA_359_MONOMER

488. MNXR63104_i, EC 3.2.1.21
   H2O + neolinustatin ⇌ beta-D-glucose + lotaustralin  (intracellular)
   Genes: MetaCyc_GHFA_280_MONOMER

489. MNXR49061_i, EC 3.2.1.21
   beta-D-glucose + a non glucosylated glucose acceptor ⇌ beta-D-glucoside + H2O  (intracellular)
   Genes: MetaCyc_GHFA_280_MONOMER

490. cellobiose glucohydrolase, EC 3.2.1.108, 3.2.1.21, 3.2.1.74
   2 beta-D-glucose ⇌ beta-cellobiose + H2O  (intracellular)
   Genes: MetaCyc_GHFA_280_MONOMER
   KEGG R06092

491. MNXR63103_i, EC 3.2.1.21
   H2O + linustatin ⇌ beta-D-glucose + linamarin  (intracellular)
   Genes: MetaCyc_GHFA_280_MONOMER

492. MNXR23025_i, EC 3.2.1.21
   H2O + cis-beta-D-glucosyl-2-hydroxycinnamate ⇌ beta-D-glucose + cis-2-coumarate  (intracellular)
   Genes: MetaCyc_GHFA_280_MONOMER

493. MNXR22118_i, EC 3.2.1.23
   2 H2O + XLLG xyloglucan oligosaccharide ⇌ 2 beta-D-galactose + XXXG xyloglucan oligosaccharide  (intracellular)
   Genes: MetaCyc_GHFA_359_MONOMER

494. MNXR22117_i, EC 3.2.1.23
   H2O + XLXG xyloglucan oligosaccharide ⇌ beta-D-galactose + XXXG xyloglucan oligosaccharide  (intracellular)
   Genes: MetaCyc_GHFA_359_MONOMER

495. MNXR22116_i, EC 3.2.1.23
   H2O + XXLG xyloglucan oligosaccharide ⇌ beta-D-galactose + XXXG xyloglucan oligosaccharide  (intracellular)
   Genes: MetaCyc_GHFA_359_MONOMER

496. MNXR61701_i, EC 3.2.1.23
   H2O + a beta-D-galactoside ⇌ beta-D-galactose + a non galactosylated galactose acceptor  (intracellular)
   Genes: MetaCyc_GHFA_359_MONOMER

497. MNXR8754_i, EC 5.1.3.3, 5.1.3.-
   beta-D-galactose ⇌ alpha-D-galactose  (intracellular)
   Genes: MetaCyc_GHFA_2543_MONOMER

498. MNXR20373_i, EC 2.7.1.6
   H(+) + alpha-D-galactose 1-phosphate(2-) + ADP ⇌ ATP + alpha-D-galactose  (intracellular)
   Genes: MetaCyc_GHFA_2614_MONOMER

499. MNXR19655_i, EC 3.1.22.4
   DNA combined with exogenous DNA to form a recombinational junction ⇌ resolution of recombinational junction formation of two intact strands  (intracellular)
   Genes: MetaCyc_GHFA_2821_MONOMER or MetaCyc_GHFA_255_MONOMER

500. MNXR2316_i, EC 6.3.3.2
   (6R)-5,10-methenyltetrahydrofolate + ADP + phosphate ⇌ (6S)-5-formyltetrahydrofolate(2-) + ATP  (intracellular)
   Genes: MetaCyc_GHFA_2578_MONOMER

501. MNXR20666_i, EC 3.1.3.48
   H2O + a protein-L-tyrosine phosphate ⇌ a [protein]-L-tyrosine + phosphate  (intracellular)
   Genes: MetaCyc_GHFA_624_MONOMER or MetaCyc_GHFA_2516_MONOMER

502. MNXR37391_i, EC 2.7.8.13
   ditrans,octacis-undecaprenyl phosphate + UDP-N-acetylmuramoyl-L-alanyl-γ-D-glutamyl-L-lysyl-D-alanine ⇌ N-acetylmuramoyl-L-alanyl-γ-D-glutamyl-L-lysyl- D-alanyl-diphosphoundecaprenol + UMP(2-)  (intracellular)
   Genes: MetaCyc_GHFA_2511_MONOMER

503. MNXR62354_i, EC 2.4.1.227
   H(+) + N-acetylmuramoyl-L-alanyl-D-glutamyl-L-lysyl-D-alanine-diphosphoundecaprenyl-N-acetylglucosamine + UDP ⇌ N-acetylmuramoyl-L-alanyl-γ-D-glutamyl-L-lysyl- D-alanyl-diphosphoundecaprenol + UDP-N-acetyl-alpha-D-glucosamine(2-)  (intracellular)
   Genes: MetaCyc_GHFA_2058_MONOMER

504. MNXR62270_i, EC 2.4.1.227
   H(+) + N-acetylglucosamine--N-acetylmuramyl-(pentapeptide) pyrophosphoryl-decaprenol + UDP ⇌ N-acetylmuramoyl-pentapeptide-diphospho-decaprenol + UDP-N-acetyl-alpha-D-glucosamine(2-)  (intracellular)
   Genes: MetaCyc_GHFA_2058_MONOMER

505. MNXR62269_i, EC 2.7.8.-
   UDP-N-acetylmuramoyl-L-alanyl-D-glutamyl-6-carboxy-L-lysyl-D-alanyl-D-alanine + trans,octacis-decaprenyl phosphate ⇌ N-acetylmuramoyl-pentapeptide-diphospho-decaprenol + UMP(2-)  (intracellular)
   Genes: MetaCyc_GHFA_2511_MONOMER

506. MNXR36198_i, EC 2.7.8.13
   UDP-N-acetylmuramoyl-L-alanyl-gamma-D-glutamyl-L-lysyl-D-alanyl-D-alanine(3-) + ditrans,octacis-undecaprenyl phosphate ⇌ undecaprenyldiphosphonato-N-acetylmuramoyl-L-alanyl-D-gamma-glutamyl-L-lysyl-D-alanyl-D-alanine + UMP(2-)  (intracellular)
   Genes: MetaCyc_GHFA_2511_MONOMER

507. MNXR61727_i, EC 3.2.1.8
   H2O + a (1→4)-β-D-xylan ⇌ xylotetraose  (intracellular)
   Genes: MetaCyc_GHFA_1853_MONOMER or MetaCyc_GHFA_2151_MONOMER or MetaCyc_GHFA_2359_MONOMER

508. MNXR61705_i, EC 3.2.1.37
   H2O + xylotetraose ⇌ beta-D-xylose  (intracellular)
   Genes: MetaCyc_GHFA_2361_MONOMER

509. MNXR61714_i, EC 3.2.1.55
   H2O + a (1->5)-α-L-arabinan oligosaccharide ⇌ beta-L-arabinofuranose  (intracellular)
   Genes: MetaCyc_GHFA_2354_MONOMER

510. MNXR62026_i, EC 2.1.2.9
   (6S)-5,6,7,8-tetrahydrofolate + N-formylmethionyl-tRNA(fMet) ⇌ 10-formyltetrahydrofolate(2-) + L-methionyl-tRNA(fMet)  (intracellular)
   Genes: MetaCyc_GHFA_2326_MONOMER

511. MNXR19809_i, EC 3.2.1.99
   a (1->5)-α-L-arabinan oligosaccharide ⇌ an L-arabinan + H2O  (intracellular)

512. MNXR9193_i, EC 5.4.99.28
   a tRNA pseudouridine32 ⇌ a tRNA uridine32  (intracellular)
   Genes: MetaCyc_GHFA_1344_MONOMER or MetaCyc_GHFA_2400_MONOMER

513. MNXR9197_i, EC 5.4.99.20
   a 23S rRNA pseudouridine2457 ⇌ a 23S rRNA uridine2457  (intracellular)
   Genes: MetaCyc_GHFA_1344_MONOMER or MetaCyc_GHFA_2400_MONOMER

514. MNXR9199_i, EC 5.4.99.22
   a pseudouridine2605 in 23S rRNA ⇌ a 23S rRNA uridine2605  (intracellular)
   Genes: MetaCyc_GHFA_1344_MONOMER or MetaCyc_GHFA_2400_MONOMER

515. MNXR21745_i, EC 5.4.99.24
   a 23S rRNA pseudouridine955/2504/2580 ⇌ a 23S rRNA uridine955/2504/2580  (intracellular)
   Genes: MetaCyc_GHFA_1344_MONOMER or MetaCyc_GHFA_2400_MONOMER

516. MNXR9198_i, EC 5.4.99.21
   a 23S rRNA pseudouridine2604 ⇌ a uridine2604 in 23S rRNA  (intracellular)
   Genes: MetaCyc_GHFA_1344_MONOMER or MetaCyc_GHFA_2400_MONOMER

517. MNXR21744_i, EC 5.4.99.23
   a 23S rRNA pseudouridine1911/1915/1917 ⇌ a 23S rRNA uridine1911/1915/1917  (intracellular)
   Genes: MetaCyc_GHFA_1344_MONOMER or MetaCyc_GHFA_2400_MONOMER

518. MNXR24256_i, EC 5.1.3.-, 5.1.3.n3
   beta-L-rhamnopyranose ⇌ alpha-L-rhamnopyranose  (intracellular)
   Genes: MetaCyc_GHFA_2382_MONOMER

519. MNXR61707_i, EC 3.2.1.40
   A + alpha-L-rhamnopyranose ⇌ an α L-rhamnoside + H2O  (intracellular)
   Genes: MetaCyc_GHFA_1775_MONOMER or MetaCyc_GHFA_1776_MONOMER or MetaCyc_GHFA_2372_MONOMER

520. MNXR56795_i, EC 4.2.1.44
   H(+) + 3D-3,5/4-trihydroxycyclohexane-1,2-dione + H2O ⇌ 2D-2,3,5/4,6-pentahydroxycyclohexanone  (intracellular)
   Genes: MetaCyc_GHFA_18_MONOMER

521. MNXR49662_i, EC 3.2.1.4
   cellodextrin ⇌ cellulose + H2O  (intracellular)
   Genes: MetaCyc_GHFA_110_MONOMER or MetaCyc_GHFA_358_MONOMER or MetaCyc_GHFA_597_MONOMER or MetaCyc_GHFA_1278_MONOMER or MetaCyc_GHFA_1472_MONOMER or MetaCyc_GHFA_1662_MONOMER or MetaCyc_GHFA_1986_MONOMER or MetaCyc_GHFA_2353_MONOMER or MetaCyc_GHFA_2377_MONOMER or MetaCyc_GHFA_2378_MONOMER or MetaCyc_GHFA_2379_MONOMER or MetaCyc_GHFA_2564_MONOMER or MetaCyc_GHFA_2619_MONOMER or MetaCyc_GHFA_2711_MONOMER or MetaCyc_GHFA_2739_MONOMER or MetaCyc_GHFA_2780_MONOMER or MetaCyc_GHFA_2959_MONOMER or MetaCyc_GHFA_2994_MONOMER or MetaCyc_GHFA_2998_MONOMER or MetaCyc_GHFA_3437_MONOMER or MetaCyc_GHFA_2281_MONOMER

522. MNXR62102_i, EC 2.5.1.17
   ATP + cob(I)yrinate a,c-diamide ⇌ adenosylcob(III)yrinate a,c-diamide + triphosphate(4-)  (intracellular)
   Genes: MetaCyc_GHFA_3625_MONOMER

523. MNXR62415_i, EC 3.2.1.52
   H2O + an N-acetyl-D-galactosalaminyl-[glycoprotein] ⇌ Polysaccharide + N-acetyl-beta-D-galactosamine  (intracellular)
   Genes: MetaCyc_GHFA_1724_MONOMER or MetaCyc_GHFA_2183_MONOMER

524. MNXR62645_i, EC 3.2.1.52
   H2O + beta-D-GlcpNAc-(1->4)-beta-D-GlcpNAc-(1->4)-beta-D-GlcpNAc ⇌ N-acetyl-D-glucosamine + N,N'-diacetylchitobiose  (intracellular)
   Genes: MetaCyc_GHFA_1724_MONOMER or MetaCyc_GHFA_2183_MONOMER

525. MNXR61712_i, EC 3.2.1.52
   an N-acetyl-β-D-hexosaminide + H2O ⇌ an N-acetyl-β-D-hexosamine + A  (intracellular)
   Genes: MetaCyc_GHFA_1724_MONOMER or MetaCyc_GHFA_2183_MONOMER

526. MNXR61838_i, EC 5.99.1.3
   ATP + double-stranded DNA ⇌ a negatively supercoiled DNA + ADP + phosphate  (intracellular)
   Genes: MetaCyc_GHFA_908_MONOMER or MetaCyc_GHFA_1555_MONOMER or MetaCyc_GHFA_2096_MONOMER

527. MNXR20040_i, EC 5.99.1.2
   a negatively supercoiled DNA ⇌ a relaxed DNA  (intracellular)
   Genes: MetaCyc_GHFA_77_MONOMER or MetaCyc_GHFA_185_MONOMER

528. MNXR20037_i, EC 5.3.3.14
   a cis-Δ3-decenoyl-[acp] ⇌ a trans-Δ2-decenoyl-[acp]  (intracellular)

529. MNXR20038_i, EC 5.3.4.1
   a protein with correct disulfide bonds ⇌ a protein with incorrect disulfide bonds  (intracellular)
   Genes: MetaCyc_GHFA_3646_MONOMER

530. MNXR22480_i, EC 3.2.1.1
   H2O + a long-linear glucan ⇌ a short glucan  (intracellular)
   Genes: MetaCyc_GHFA_599_MONOMER or MetaCyc_GHFA_2335_MONOMER or MetaCyc_GHFA_2336_MONOMER

531. MNXR19790_i, EC 3.2.1.73
   lichenan + H2O ⇌ a short glucan  (intracellular)
   Genes: MetaCyc_GHFA_2722_MONOMER

532. MNXR5372_i, EC 2.7.1.17
   H(+) + D-xylulose 5-phosphate(2-) + ADP ⇌ ATP + D-xylulose  (intracellular)
   Genes: MetaCyc_GHFA_2990_MONOMER

533. MNXR32942_i, EC 5.3.1.5
   aldehydo-D-xylose ⇌ D-xylulose  (intracellular)
   Genes: MetaCyc_GHFA_2991_MONOMER

534. beta-Lactamhydrolase, EC 3.5.2.6
   beta-lactam + H2O ⇌ a substituted β-amino acid  (intracellular)
   Genes: MetaCyc_GHFA_288_MONOMER or MetaCyc_GHFA_437_MONOMER or MetaCyc_GHFA_702_MONOMER or MetaCyc_GHFA_1128_MONOMER or MetaCyc_GHFA_1167_MONOMER or MetaCyc_GHFA_1268_MONOMER or MetaCyc_GHFA_1487_MONOMER or MetaCyc_GHFA_1544_MONOMER or MetaCyc_GHFA_1884_MONOMER or MetaCyc_GHFA_2134_MONOMER or MetaCyc_GHFA_2402_MONOMER or MetaCyc_GHFA_2866_MONOMER or MetaCyc_GHFA_3046_MONOMER or MetaCyc_GHFA_3494_MONOMER or MetaCyc_GHFA_3558_MONOMER or MetaCyc_GHFA_3597_MONOMER or MetaCyc_GHFA_3598_MONOMER
   KEGG R03743

535. MNXR24206_i, EC 2.7.7.-
   an insertion sequence element IS30 ⇌ an insertion sequence IS30 with integrated transposon  (intracellular)
   Genes: MetaCyc_GHFA_960_MONOMER or MetaCyc_GHFA_996_MONOMER or MetaCyc_GHFA_2257_MONOMER

536. MNXR61726_i, EC 3.2.1.78
   H2O + mannan ⇌ mannotetraose  (intracellular)
   Genes: MetaCyc_GHFA_2280_MONOMER or MetaCyc_GHFA_3479_MONOMER

537. MNXR63871_i
   ADP + single-stranded DNA + phosphate ⇌ a supercoiled duplex DNA + ATP  (intracellular)
   Genes: MetaCyc_GHFA_479_MONOMER or MetaCyc_GHFA_1130_MONOMER or MetaCyc_GHFA_1698_MONOMER or MetaCyc_GHFA_2817_MONOMER or MetaCyc_GHFA_3532_MONOMER

538. MNXR49336_i, EC 5.2.1.8
   peptidylproline (ω = 180) ⇌ peptidylproline (ω = 0)  (intracellular)
   Genes: MetaCyc_GHFA_754_MONOMER or MetaCyc_GHFA_1200_MONOMER or MetaCyc_GHFA_1201_MONOMER or MetaCyc_GHFA_2421_MONOMER or MetaCyc_GHFA_2713_MONOMER or MetaCyc_GHFA_2714_MONOMER or MetaCyc_GHFA_2926_MONOMER or MetaCyc_GHFA_3084_MONOMER or MetaCyc_GHFA_3133_MONOMER or MetaCyc_GHFA_3487_MONOMER

539. MNXR20571_i, EC 5.1.3.8
   an N-acyl-D-mannosamine ⇌ an N-acyl-D-glucosamine  (intracellular)
   Genes: MetaCyc_GHFA_3482_MONOMER

540. MNXR19579_i, EC 2.7.13.3
   H(+) + a protein N-phospho-L-histidine + ADP ⇌ ATP + a [protein]-L-histidine  (intracellular)
   Genes: MetaCyc_GHFA_275_MONOMER or MetaCyc_GHFA_362_MONOMER or MetaCyc_GHFA_417_MONOMER or MetaCyc_GHFA_697_MONOMER or MetaCyc_GHFA_740_MONOMER or MetaCyc_GHFA_850_MONOMER or MetaCyc_GHFA_1292_MONOMER or MetaCyc_GHFA_1736_MONOMER or MetaCyc_GHFA_1887_MONOMER or MetaCyc_GHFA_2148_MONOMER or MetaCyc_GHFA_2365_MONOMER or MetaCyc_GHFA_2387_MONOMER or MetaCyc_GHFA_2569_MONOMER or MetaCyc_GHFA_2993_MONOMER or MetaCyc_GHFA_3042_MONOMER or MetaCyc_GHFA_3317_MONOMER or MetaCyc_GHFA_3325_MONOMER or MetaCyc_GHFA_3455_MONOMER

541. MNXR20822_i, EC 2.3.1.-
   a (R)-3-hydroxycerotoyl-[acp] ⇌ a trans-hexacos-2-enoyl-[acp] + H2O  (intracellular)

542. MNXR20475_i, EC 2.7.1.95
   H(+) + a kanamycin-3-phosphate + ADP ⇌ kanamycins + ATP  (intracellular)
   Genes: MetaCyc_GHFA_1290_MONOMER

543. MNXR22021_i, EC 3.1.1.1
   H2O + salicyl-6-hydroxy-2-cyclohexene-on-oyl ⇌ H(+) + salicyl alcohol + 6-hydroxy-2-cyclohexen-one-carboxylate  (intracellular)
   Genes: MetaCyc_GHFA_3438_MONOMER

544. MNXR22022_i, EC 3.1.1.1
   H2O + benzyl-6-hydroxy-2-cyclohexene-on-oyl ⇌ H(+) + benzyl alcohol + 6-hydroxy-2-cyclohexen-one-carboxylate  (intracellular)
   Genes: MetaCyc_GHFA_3438_MONOMER

545. MNXR22237_i, EC 3.1.1.1
   H2O + an all-trans-retinyl ester ⇌ oleate + all-trans-retinol  (intracellular)
   Genes: MetaCyc_GHFA_3438_MONOMER

546. MNXR14470_i, EC 3.2.1.-, 3.2.1.20, 3.2.1.3
   H2O + nigerose ⇌ 2 alpha-D-glucose  (intracellular)
   Genes: MetaCyc_GHFA_110_MONOMER or MetaCyc_GHFA_358_MONOMER or MetaCyc_GHFA_597_MONOMER or MetaCyc_GHFA_1278_MONOMER or MetaCyc_GHFA_1472_MONOMER or MetaCyc_GHFA_1662_MONOMER or MetaCyc_GHFA_1986_MONOMER or MetaCyc_GHFA_2353_MONOMER or MetaCyc_GHFA_2377_MONOMER or MetaCyc_GHFA_2378_MONOMER or MetaCyc_GHFA_2379_MONOMER or MetaCyc_GHFA_2564_MONOMER or MetaCyc_GHFA_2619_MONOMER or MetaCyc_GHFA_2711_MONOMER or MetaCyc_GHFA_2739_MONOMER or MetaCyc_GHFA_2780_MONOMER or MetaCyc_GHFA_2959_MONOMER or MetaCyc_GHFA_2994_MONOMER or MetaCyc_GHFA_2998_MONOMER or MetaCyc_GHFA_3437_MONOMER

547. MNXR63373_i, EC 2.4.1.18
   alpha-D-glucose ⇌ starch  (intracellular)
   Genes: MetaCyc_GHFA_3570_MONOMER

548. MNXR22478_i, EC 3.2.1.1
   starch + H2O ⇌ a large-branched glucan  (intracellular)
   Genes: MetaCyc_GHFA_599_MONOMER or MetaCyc_GHFA_2335_MONOMER or MetaCyc_GHFA_2336_MONOMER

549. MNXR61970_i, EC 2.4.1.18
   alpha-D-glucose ⇌ glycogen  (intracellular)
   Genes: MetaCyc_GHFA_3570_MONOMER

550. MNXR22897_i, EC 2.4.1.18
   glycogen ⇌ a glucosylated glycogenin  (intracellular)
   Genes: MetaCyc_GHFA_3570_MONOMER

551. MNXR63367_i, EC 2.4.1.11
   a glucosylated glycogenin + UDP ⇌ a glucosylated glycogenin + UDP-D-glucose(2-)  (intracellular)
   Genes: MetaCyc_GHFA_3248_MONOMER or MetaCyc_GHFA_2913_MONOMER

552. MNXR61734_i, EC 3.2.1.1, 3.2.1.98
   H2O + alpha-D-glucose ⇌ alpha-maltohexaose + alpha-D-glucose  (intracellular)
   Genes: MetaCyc_GHFA_599_MONOMER or MetaCyc_GHFA_2335_MONOMER or MetaCyc_GHFA_2336_MONOMER

553. MNXR61869_i, EC 3.2.1.1
   H2O + alpha-D-glucose ⇌ alpha-maltopentaose + alpha-D-glucose  (intracellular)
   Genes: MetaCyc_GHFA_599_MONOMER or MetaCyc_GHFA_2335_MONOMER or MetaCyc_GHFA_2336_MONOMER

554. MNXR61972_i, EC 2.4.1.21
   ADP + alpha-D-glucose ⇌ ADP-D-glucose + alpha-D-glucose  (intracellular)
   Genes: MetaCyc_GHFA_3248_MONOMER

555. MNXR20312_i
   a protein with oxidized disulfide bonds ⇌ a protein with reduced sulfide groups  (intracellular)
   Genes: MetaCyc_GHFA_3412_MONOMER

556. MNXR62032_i, EC 5.1.99.1
   (S)-methylmalonyl-CoA ⇌ (R)-methylmalonyl-CoA  (intracellular)
   Genes: MetaCyc_GHFA_1778_MONOMER

557. MNXR62124_i
   (S)-4,5-dihydroxypentane-2,3-dione ⇌ (2R,4S)-2-methyl-2,4-dihydroxydihydrofuran-3-one  (intracellular)

558. MNXR62125_i
   H2O + (2R,4S)-2-methyl-2,4-dihydroxydihydrofuran-3-one ⇌ (2R,4S)-2-methyltetrahydrofuran-2,3,3,4-tetrol  (intracellular)

559. MNXR21182_i
   4 H2O + 2 a peptidoglycan dimer (mycobacteria) ⇌ H(+) + a peptidoglycan with D,D cross-links (mycobacteria) + 4 D-alanine zwitterion + ω, mono-trans,octa-cis-decaprenyl diphosphate  (intracellular)
   Genes: MetaCyc_GHFA_2129_MONOMER

560. MNXR21372_i, EC 2.4.1.-
   H(+) + ω, mono-trans,octa-cis-decaprenyl diphosphate + a peptidoglycan dimer (mycobacteria) ⇌ 2 N-acetylglucosamine--N-acetylmuramyl-(pentapeptide) pyrophosphoryl-decaprenol  (intracellular)

561. MNXR21181_i
   4 H2O + 2 a peptidoglycan dimer (mycobacteria) ⇌ H(+) + a peptidoglycan with L,D cross-links (mycobacteria) + 4 D-alanine zwitterion + ω, mono-trans,octa-cis-decaprenyl diphosphate  (intracellular)

562. MNXR62358_i, EC 3.4.16.4
   H(+) + a peptidoglycan with D,D cross-link (E. faecium) + 4 D-alanine zwitterion + Undecaprenyl diphosphate ⇌ 2 a peptidoglycan dimer (E. faeciums) + 3 H2O  (intracellular)
   Genes: MetaCyc_GHFA_315_MONOMER

563. MNXR62357_i, EC 2.4.1.129
   H(+) + a peptidoglycan dimer (E. faeciums) + Undecaprenyl diphosphate ⇌ 2 N-acetylmuramoyl-L-alanyl-D-isoglutaminyl-N-(β-D-asparaginyl)-L-lysyl-D-alanyl-D-alanine-diphosphoundecaprenyl-N-acetylglucosamine  (intracellular)
   Genes: MetaCyc_GHFA_1240_MONOMER or MetaCyc_GHFA_2129_MONOMER or MetaCyc_GHFA_2679_MONOMER

564. MNXR62348_i, EC 3.4.16.4
   a peptidoglycan dimer (meso-diaminopimelate containing) + 2 H2O ⇌ a peptidoglycan with D,D cross-links (meso-diaminopimelate containing) + 2 D-alanine zwitterion + Undecaprenyl diphosphate  (intracellular)
   Genes: MetaCyc_GHFA_315_MONOMER

565. MNXR62278_i, EC 3.4.16.4
   H(+) + a peptidoglycan with D,D cross-link (S. aureus) + 4 D-alanine zwitterion + Undecaprenyl diphosphate ⇌ 2 a peptidoglycan dimer (S. aureus) + 3 H2O  (intracellular)
   Genes: MetaCyc_GHFA_315_MONOMER

566. MNXR62347_i, EC 2.4.1.129
   H(+) + a peptidoglycan dimer (S. aureus) + Undecaprenyl diphosphate ⇌ 2 undecaprenyldiphospho-N-acetyl-(N-acetylglucosaminyl)muramoyl-L-alanyl-D-isoglutaminyl-(glycyl)5-L-lysyl-D-alanyl-D-alanine  (intracellular)
   Genes: MetaCyc_GHFA_1240_MONOMER or MetaCyc_GHFA_2129_MONOMER or MetaCyc_GHFA_2679_MONOMER

567. MNXR19851_i, EC 3.4.16.4
   D-alanine zwitterion + a N-acetylglucosamine--N-acetylmuramyl-(tetrapeptide) pyrophosphoryl-undecaprenol ⇌ a lipid II + H2O  (intracellular)
   Genes: MetaCyc_GHFA_315_MONOMER

568. MNXR61525_i, EC 2.4.1.129
   undecaprenyldiphosphonato-N-acetyl-(N-acetylglucosaminyl)muramoyl-L-alanyl-gamma-D-glutamyl-L-lysyl-D-alanyl-D-alanine + peptidoglycan ⇌ peptidoglycan + Undecaprenyl diphosphate  (intracellular)
   Genes: MetaCyc_GHFA_1240_MONOMER or MetaCyc_GHFA_2129_MONOMER or MetaCyc_GHFA_2679_MONOMER

569. MNXR63920_i, EC 2.4.1.129
   H(+) + a peptidoglycan dimer (meso-diaminopimelate containing) + Undecaprenyl diphosphate ⇌ 2 N-acetylmuramoyl-L-alanyl-D-glutamyl-meso-2,6-diaminopimelyl-D-alanyl-D-alanine-diphosphoundecaprenyl-N-acetylglucosamine  (intracellular)
   Genes: MetaCyc_GHFA_1763_MONOMER or MetaCyc_GHFA_1240_MONOMER or MetaCyc_GHFA_2129_MONOMER or MetaCyc_GHFA_2679_MONOMER

570. MNXR62355_i, EC 2.4.1.129
   H(+) + a peptidoglycan dimer (tetrapeptide) + Undecaprenyl diphosphate ⇌ 2 N-acetylmuramoyl-L-alanyl-D-isoglutaminyl-N-(β-D-asparaginyl)-L-lysyl-D-alanine-diphosphoundecaprenyl-N-acetylglucosamine  (intracellular)
   Genes: MetaCyc_GHFA_1240_MONOMER or MetaCyc_GHFA_2129_MONOMER or MetaCyc_GHFA_2679_MONOMER

571. MNXR62226_i, EC 4.1.2.25
   glycolaldehyde + 2-amino-6-(hydroxymethyl)-7,8-dihydropteridin-4-ol ⇌ 7,8-dihydromonapterin  (intracellular)
   Genes: MetaCyc_GHFA_3236_MONOMER

572. MNXR48354_i, EC 5.4.99.12
   a tRNA pseudouridine38-40 ⇌ a tRNA uridine38-40  (intracellular)
   Genes: MetaCyc_GHFA_1031_MONOMER

573. MNXR20792_i
   (S)-4,5-dihydroxypentane-2,3-dione ⇌ (2S,4S)-2-methyl-2,4-dihydroxydihydrofuran-3-one  (intracellular)

574. MNXR20794_i
   H2O + (2S,4S)-2-methyl-2,4-dihydroxydihydrofuran-3-one ⇌ (2S,4S)-2-methyl-2,3,3,4-tetrahydroxytetrahydrofuran  (intracellular)

575. MNXR63002_i
   2-Hydroxy-2,4-pentadienoate ⇌ (3Z)-2-oxopent-3-enoate  (intracellular)

576. MNXR2850_i, EC 5.3.1.12
   D-galacturonate ⇌ D-tagaturonate  (intracellular)
   Genes: MetaCyc_GHFA_1639_MONOMER

577. MNXR61700_i, EC 3.2.1.18
   H2O + a sialyloligosaccharide ⇌ an oligosaccharide + N-acetylneuraminate  (intracellular)
   Genes: MetaCyc_GHFA_899_MONOMER

578. MNXR61709_i, EC 3.2.1.44
   an oligosaccharide + a fucose + a fucose sulfate ⇌ a fucoidan + H2O  (intracellular)
   Genes: MetaCyc_GHFA_1686_MONOMER or MetaCyc_GHFA_2624_MONOMER or MetaCyc_GHFA_2931_MONOMER

579. MNXR63595_i, EC 2.7.7.63
   AMP + a [lipoyl-carrier protein] N6-lipoyl-L-lysine ⇌ lipoyl-AMP(1-) + lipoylprotein  (intracellular)
   Genes: MetaCyc_GHFA_875_MONOMER

580. MNXR24544_i, EC 2.3.1.-
   a (R)-3-hydroxylignoceroyl-[acp] ⇌ a trans-tetracos-2-enoyl-[acp] + H2O  (intracellular)

581. MNXR24494_i, EC 2.3.1.-
   a (R)-3-hydroxyarachidoyl-[acp] ⇌ a trans-eicos-2-enoyl-[acp] + H2O  (intracellular)

582. MNXR21667_i, EC 2.4.2.1
   5'-chloro-5'-deoxyadenosine + phosphate ⇌ 5-chloro-5-deoxyribose 1-phosphate + adenine  (intracellular)
   Genes: MetaCyc_GHFA_218_MONOMER or MetaCyc_GHFA_1508_MONOMER

583. MNXR21687_i, EC 2.4.2.1
   5'-deoxy-5'-fluoroadenosine + phosphate ⇌ 5-fluoro-5-deoxy-D-ribose-1-phosphate + adenine  (intracellular)
   Genes: MetaCyc_GHFA_218_MONOMER or MetaCyc_GHFA_1508_MONOMER

584. MNXR37677_i, EC 2.4.2.1
   purine ribonucleoside + arsenate(2-) ⇌ ribose-1-arsenate + purine nucleobase  (intracellular)
   Genes: MetaCyc_GHFA_218_MONOMER or MetaCyc_GHFA_1508_MONOMER

585. RXN-14029
   a purine 2'-deoxyribonucleoside: + phosphate ⇌ purine nucleobase + 2-deoxy-alpha-D-ribose 1-phosphate(2-)  (intracellular)
   Genes: MetaCyc_GHFA_218_MONOMER or MetaCyc_GHFA_1508_MONOMER

586. MNXR37237_i, EC 2.4.2.1
   purine ribonucleoside + phosphate ⇌ alpha-D-ribose 1-phosphate(2-) + purine nucleobase  (intracellular)
   Genes: MetaCyc_GHFA_218_MONOMER or MetaCyc_GHFA_1508_MONOMER

587. MNXR21330_i, EC 4.2.1.17
   H2O + 4-coumaroyl-CoA ⇌ 3-(4-hydroxyphenyl)-3-hydroxy-propionyl-CoA  (intracellular)
   Genes: MetaCyc_GHFA_1672_MONOMER or MetaCyc_GHFA_3021_MONOMER

588. MNXR22956_i, EC 4.2.1.17
   a cis-2-enoyl-CoA + H2O ⇌ a (3R)-3-hydroxyacyl-CoA  (intracellular)
   Genes: MetaCyc_GHFA_1672_MONOMER or MetaCyc_GHFA_3021_MONOMER

589. MNXR22911_i, EC 4.2.1.119
   H2O + a trans-2-enoyl-CoA ⇌ a (3R)-3-hydroxyacyl-CoA  (intracellular)
   Genes: MetaCyc_GHFA_1672_MONOMER or MetaCyc_GHFA_3021_MONOMER

590. MNXR20567_i, EC 2.7.1.59
   H(+) + N-acetyl-D-glucosamine 6-phosphate + ADP ⇌ N-acetyl-beta-D-glucosamine + ATP  (intracellular)
   Genes: MetaCyc_GHFA_3136_MONOMER

591. MNXR63890_i, EC 3.2.1.52
   N-acetyl-beta-D-glucosamine + 1,6-anhydro-N-acetyl-beta-muramate ⇌ N-acetyl-β-D-glucosamine(anhydrous)-N-acetylmuramate + H2O  (intracellular)
   Genes: MetaCyc_GHFA_1724_MONOMER or MetaCyc_GHFA_2183_MONOMER

592. MNXR24228_i, EC 3.5.1.28
   GlcNAc-1,6-anhMurNAc-L-Ala-γ-D-Glu-DAP-D-Ala + H2O ⇌ N-acetyl-β-D-glucosamine(anhydrous)-N-acetylmuramate + L-alanyl-gamma-D-glutamyl-meso-diaminopimelate-D-alanine  (intracellular)
   Genes: MetaCyc_GHFA_1856_MONOMER

593. MNXR62029_i, EC 4.2.1.17
   H2O + methylacrylyl-CoA ⇌ 3-hydroxy-2-methylpropanoyl-CoA(4-)  (intracellular)
   Genes: MetaCyc_GHFA_1672_MONOMER or MetaCyc_GHFA_3021_MONOMER

594. MNXR20333_i, EC 4.2.1.17, 4.2.1.74
   H2O + a trans-2-enoyl-CoA ⇌ a (3S)-3-hydroxyacyl-CoA  (intracellular)
   Genes: MetaCyc_GHFA_1672_MONOMER or MetaCyc_GHFA_3021_MONOMER

595. MNXR36219_i, EC 2.7.1.145
   2'-deoxynucleoside 5'-phosphate (0) + ADP ⇌ ATP + deoxyribonucleoside  (intracellular)
   Genes: MetaCyc_GHFA_234_MONOMER

596. MNXR63859_i, EC 3.1.11.5
   double-stranded DNA ⇌ a 5'-phosphooligonucleotide  (intracellular)
   Genes: MetaCyc_GHFA_225_MONOMER

597. MNXR63918_i, EC 3.1.2.-
   H2O + 3-trans,5-cis-tetradecadienoyl-CoA ⇌ H(+) + CoA + 3-trans,5-cis-tetradecadienoate  (intracellular)

598. MNXR63919_i
   3-trans,5-cis-tetradecadienoyl-CoA ⇌ 2-trans,5-cis-tetradecadienoyl-CoA  (intracellular)

599. MNXR24269_i
   H2O + 2-trans,5-cis-tetradecadienoyl-CoA ⇌ 3-hydroxy-5-cis-tetradecenoyl-CoA  (intracellular)
   Genes: MetaCyc_GHFA_1672_MONOMER or MetaCyc_GHFA_3021_MONOMER

600. MNXR61737_i, EC 3.2.2.17
   a DNA containing pyrimidine dimer + H2O ⇌ a DNA containing abasic site  (intracellular)
   Genes: MetaCyc_GHFA_1306_MONOMER

601. MNXR55552_i, EC 2.7.6.5
   H(+) + guanosine 3',5'-bis(diphosphate) + AMP ⇌ ATP + GDP(2-)  (intracellular)
   Genes: MetaCyc_GHFA_2981_MONOMER

602. MNXR61591_i, EC 2.4.1.83
   H(+) + a dolichyl phosphate + GDP-alpha-D-mannose ⇌ GDP(2-) + a dolichyl β-D-mannosyl phosphate  (intracellular)
   Genes: MetaCyc_GHFA_2690_MONOMER

603. MNXR63988_i, EC 1.17.4.-
   H2O + dGDP + an oxidized NrdH glutaredoxin-like protein ⇌ GDP(2-) + a reduced NrdH glutaredoxin-like protein  (intracellular)

604. MNXR62119_i, EC 1.17.4.-
   CDP + an oxidized NrdH glutaredoxin-like protein ⇌ H2O + dCDP + a reduced NrdH glutaredoxin-like protein  (intracellular)

605. MNXR63986_i, EC 1.17.4.-
   UDP + a reduced NrdH glutaredoxin-like protein ⇌ H2O + dUDP + an oxidized NrdH glutaredoxin-like protein  (intracellular)

606. MNXR63987_i, EC 1.17.4.-
   H2O + dADP + an oxidized NrdH glutaredoxin-like protein ⇌ ADP + a reduced NrdH glutaredoxin-like protein  (intracellular)

607. MNXR61873_i, EC 3.1.1.29
   H2O + N-substituted aminoacyl-tRNA ⇌ an N-substituted amino acid + polynucleotide  (intracellular)
   Genes: MetaCyc_GHFA_1137_MONOMER

608. L-Leucyl-tRNA:protein leucyltransferase, EC 2.3.2.6
   Leu-tRNA(Leu) + protein polypeptide chain ⇌ L-leucyl-protein + polynucleotide  (intracellular)
   Genes: MetaCyc_GHFA_1135_MONOMER
   KEGG R03813

609. MNXR61684_i, EC 3.2.1.127
   alpha-L-fucopyranose + fragments of immunoglobuline G glycopeptide ⇌ an immunoglobulin G glycopeptide + H2O  (intracellular)
   Genes: MetaCyc_GHFA_1686_MONOMER or MetaCyc_GHFA_2624_MONOMER or MetaCyc_GHFA_2931_MONOMER

610. MNXR62606_i, EC 3.1.1.29
   H2O + Asn-tRNA(Asn) ⇌ 2 H(+) + L-asparagine zwitterion + tRNA(Asn)  (intracellular)
   Genes: MetaCyc_GHFA_1137_MONOMER

611. MNXR19366_i, EC 2.3.1.100
   CoA + O-palmitoyl-[myelin proteolipid] ⇌ MNXM19499_i + palmitoyl-CoA  (intracellular)
   Genes: MetaCyc_GHFA_2803_MONOMER

612. MNXR37313_i
   beta-D-glucose 1-phosphate(2-) ⇌ alpha-D-glucose 1-phosphate(2-)  (intracellular)

613. MNXR63873_i, EC 2.7.7.-
   single-stranded DNA ⇌ a short RNA Segment  (intracellular)
   Genes: MetaCyc_GHFA_2093_MONOMER

614. MNXR24216_i, EC 3.2.2.20
   3-methyladenine + a DNA containing a purinic site ⇌ a DNA with alkylated adenine + H2O  (intracellular)
   Genes: MetaCyc_GHFA_676_MONOMER

615. D-arabinose-5-phosphate aldose-ketose-isomerase, EC 5.3.1.13
   D-arabinose 5-phosphate ⇌ D-ribulose 5-phosphate(2-)  (intracellular)
   Genes: MetaCyc_GHFA_480_MONOMER
   KEGG R01530

616. MNXR4586_i, EC 2.7.1.16, 2.7.1.47
   H(+) + D-ribulose 5-phosphate(2-) + ADP ⇌ ATP + D-ribulose  (intracellular)

617. MNXR5448_i, EC 2.7.1.16
   H(+) + ADP + L-ribulose 5-phosphate(2-) ⇌ ATP + L-ribulose  (intracellular)
   Genes: MetaCyc_GHFA_2547_MONOMER

618. MNXR5440_i, EC 5.3.1.4
   L-ribulose ⇌ L-arabinopyranose  (intracellular)
   Genes: MetaCyc_GHFA_2546_MONOMER

619. MNXR62122_i, EC 2.7.1.16
   H(+) + L-xylulose 5-phosphate(2-) + ADP ⇌ L(or D)-ribulose + ATP  (intracellular)
   Genes: MetaCyc_GHFA_2547_MONOMER